One subsystem of Path2Models BMID000000142023, a genome-scale metabolic model of Lactobacillus rhamnosus (strain ATCC 53103 / GG): 1 reaction and 2 genes.
The model assigns no subsystems; reactions are grouped by the KEGG pathway of their KEGG reaction, so a group may be only a fragment of its pathway. Arrows are two-way because the pipeline did not curate directions.

1. sedoheptulose-7-phosphate:D-glyceraldehyde-3-phosphate glycolaldehydetransferase, EC 2.2.1.-, 2.2.1.1
   sedoheptulose 7-phosphate(2-) + 1-deoxy-1-imino-D-erythrose 4-phosphate ⇌ 3-amino-3-deoxy-D-fructose 6-phosphate + D-ribose 5-phosphate  (intracellular)
   Genes: LGG_00405 or LGG_00406
   KEGG R06590

Genes: LGG_00405, LGG_00406

Subsystem: Biosynthesis of ansamycins